# Biosynthesis of cofactors - Mycolicibacter terrae (part 1 of 2)
KEGG pathway mter01240
Organism: Mycolicibacter terrae (Prokaryotes > Bacteria > Actinomycetota > Mycolicibacter)
The steps and any description are KEGG's general ones. This genome's genes are matched to them by orthology.
Class: Pathway map

Cobalamin biosynthesis, cobyrinate a,c-diamide => cobalamin (module M00122, complete in this genome):
Step 1: Cob(II)yrinate a,c diamide => Adenosyl cobyrinate a,c diamide. 2 ATP + 2 Cob(II)yrinate a,c diamide + [Reduced NADPH---hemoprotein reductase] <=> 2 Triphosphate + 2 Adenosyl cobyrinate a,c diamide + [Oxidized NADPH---hemoprotein reductase] (R12184, EC 2.5.1.17). Catalysed by cob(I)alamin adenosyltransferase: 4434518_01235; cob(I)alamin adenosyltransferase: cobO (4434518_03155).
Step 2: Adenosyl cobyrinate a,c diamide => Adenosyl cobyrinate hexaamide. Adenosyl cobyrinate a,c diamide + 4 L-Glutamine + 4 ATP + 4 H2O <=> Adenosyl cobyrinate hexaamide + 4 L-Glutamate + 4 Orthophosphate + 4 ADP (R05225, EC 6.3.5.10). Catalysed by adenosylcobyric acid synthase: cobQ (4434518_03163).
Step 3: Adenosyl cobyrinate hexaamide => Adenosyl cobinamide. ATP + Adenosyl cobyrinate hexaamide + (R)-1-Aminopropan-2-ol <=> ADP + Orthophosphate + Adenosyl cobinamide (R07302, EC 6.3.1.10). Catalysed by adenosylcobinamide-phosphate synthase: cobD (4434518_03157).
Step 4: Adenosyl cobinamide => Adenosyl cobinamide phosphate. Adenosyl cobinamide + ATP <=> Adenosyl cobinamide phosphate + ADP (R05221, EC 2.7.1.156). Catalysed by adenosylcobinamide kinase / adenosylcobinamide-phosphate guanylyltransferase: cobU (4434518_00431). Alternatively: Adenosyl cobinamide + GTP <=> Adenosyl cobinamide phosphate + GDP (R06558, EC 2.7.1.156). Catalysed by adenosylcobinamide kinase / adenosylcobinamide-phosphate guanylyltransferase: cobU.
  Alternative to steps 3-4: Adenosyl cobyrinate hexaamide => Adenosyl cobinamide phosphate. Adenosyl cobyrinate hexaamide + D-1-Aminopropan-2-ol O-phosphate + ATP <=> Adenosyl cobinamide phosphate + ADP + Orthophosphate (R06529, EC 6.3.1.10). Catalysed by adenosylcobinamide-phosphate synthase: cobD.
Step 5: Adenosyl cobinamide phosphate => Adenosine-GDP-cobinamide. Adenosyl cobinamide phosphate + GTP <=> Adenosine-GDP-cobinamide + Diphosphate (R05222, EC 2.7.7.62). Catalysed by adenosylcobinamide kinase / adenosylcobinamide-phosphate guanylyltransferase: cobU.
Step 6: New starting compound: Dimethylbenzimidazole => N1-(5-Phospho-alpha-D-ribosyl)-5,6-dimethylbenzimidazole. Nicotinate D-ribonucleotide + Dimethylbenzimidazole <=> Nicotinate + N1-(5-Phospho-alpha-D-ribosyl)-5,6-dimethylbenzimidazole + H+ (R04148, EC 2.4.2.21). Catalysed by nicotinate-nucleotide--dimethylbenzimidazole phosphoribosyltransferase: cobT (4434518_01623).
Step 7: N1-(5-Phospho-alpha-D-ribosyl)-5,6-dimethylbenzimidazole => alpha-Ribazole. N1-(5-Phospho-alpha-D-ribosyl)-5,6-dimethylbenzimidazole + H2O <=> alpha-Ribazole + Orthophosphate (R04594, EC 3.1.3.73). Catalysed by ribonuclease H / adenosylcobalamin/alpha-ribazole phosphatase: 4434518_01581.
Step 8: Adenosine-GDP-cobinamide + alpha-Ribazole => Cobamide coenzyme. Cobamide coenzyme + GMP <=> Adenosine-GDP-cobinamide + alpha-Ribazole (R05223, EC 2.7.8.26). Catalysed by adenosylcobinamide-GDP ribazoletransferase: cobS (4434518_01622).

Heme biosynthesis, bacteria, glutamyl-tRNA => coproporphyrin III => heme (module M00926, complete in this genome):
Step 1: L-Glutamyl-tRNA(Glu) => (S)-4-Amino-5-oxopentanoate. L-Glutamyl-tRNA(Glu) + NADPH + H+ <=> (S)-4-Amino-5-oxopentanoate + tRNA(Glu) + NADP+ (R04109, EC 1.2.1.70). Catalysed by glutamyl-tRNA reductase: hemA (4434518_00496).
Step 2: (S)-4-Amino-5-oxopentanoate => 5-Aminolevulinate. 5-Aminolevulinate <=> (S)-4-Amino-5-oxopentanoate (R02272, EC 5.4.3.8). Catalysed by glutamate-1-semialdehyde 2,1-aminomutase: hemL (4434518_00514).
Step 3: 5-Aminolevulinate => Porphobilinogen. 2 5-Aminolevulinate <=> Porphobilinogen + 2 H2O (R00036, EC 4.2.1.24). Catalysed by porphobilinogen synthase: hemB (4434518_00499).
Step 4: Porphobilinogen => Hydroxymethylbilane. 4 Porphobilinogen + H2O <=> Hydroxymethylbilane + 4 Ammonia (R00084, EC 2.5.1.61). Catalysed by hydroxymethylbilane synthase: hemC (4434518_00497).
Step 5: Hydroxymethylbilane => Uroporphyrinogen III. Hydroxymethylbilane <=> Uroporphyrinogen III + H2O (R03165, EC 4.2.1.75). Catalysed by uroporphyrinogen-III synthase: 4434518_00225; uroporphyrinogen III methyltransferase / synthase: hemD (4434518_00498).
Step 6: Uroporphyrinogen III => Coproporphyrinogen III. Uroporphyrinogen III <=> Coproporphyrinogen III + 4 CO2 (R03197, EC 4.1.1.37). Catalysed by uroporphyrinogen decarboxylase: hemE (4434518_02356).
Step 7: Coproporphyrinogen III => Coproporphyrin III. Coproporphyrinogen III + 3 Oxygen <=> Coproporphyrin III + 3 Hydrogen peroxide (R04178, EC 1.3.3.15). Catalysed by protoporphyrinogen/coproporphyrinogen III oxidase: hemY_1 (4434518_01694), hemY_2 (4434518_02355).
Step 8: Coproporphyrin III => Fe-coproporphyrin III. Fe-coproporphyrin III + 2 H+ <=> Coproporphyrin III + Fe2+ (R11329, EC 4.99.1.9). Catalysed by protoporphyrin/coproporphyrin ferrochelatase: hemH (4434518_02152).
Step 9: Fe-coproporphyrin III => Heme. Fe-coproporphyrin III + 2 Hydrogen peroxide <=> Heme + 2 CO2 + 4 H2O (R11522, EC 1.3.98.5). Catalysed by hydrogen peroxide-dependent heme synthase: 4434518_02354.

Siroheme biosynthesis, glutamyl-tRNA => siroheme (module M00846, complete in this genome):
Step 1: L-Glutamyl-tRNA(Glu) => (S)-4-Amino-5-oxopentanoate. Reaction R04109 (hemA), as in step 1 of module M00926.
Step 2: (S)-4-Amino-5-oxopentanoate => 5-Aminolevulinate. Reaction R02272 (hemL), as in step 2 of module M00926.
Step 3: 5-Aminolevulinate => Porphobilinogen. Reaction R00036 (hemB), as in step 3 of module M00926.
Step 4: Porphobilinogen => Hydroxymethylbilane. Reaction R00084 (hemC), as in step 4 of module M00926.
Step 5: Hydroxymethylbilane => Uroporphyrinogen III. Reaction R03165 (4434518_00225, hemD), as in step 5 of module M00926.
Step 6: Uroporphyrinogen III => Precorrin 2. 2 S-Adenosyl-L-methionine + Uroporphyrinogen III <=> 2 S-Adenosyl-L-homocysteine + Precorrin 2 (R03194, EC 2.1.1.107). Catalysed by uroporphyrin-III C-methyltransferase / precorrin-2 dehydrogenase / sirohydrochlorin ferrochelatase: cysG (4434518_02520); uroporphyrinogen III methyltransferase / synthase: hemD.
Step 7: Precorrin 2 => Sirohydrochlorin. Precorrin 2 + NAD+ <=> Sirohydrochlorin + NADH + H+ (R03947, EC 1.3.1.76). Catalysed by uroporphyrin-III C-methyltransferase / precorrin-2 dehydrogenase / sirohydrochlorin ferrochelatase: cysG.
Step 8: Sirohydrochlorin => Siroheme. Siroheme + 2 H+ <=> Fe2+ + Sirohydrochlorin (R02864, EC 4.99.1.4). Catalysed by uroporphyrin-III C-methyltransferase / precorrin-2 dehydrogenase / sirohydrochlorin ferrochelatase: cysG.

Pyrimidine ribonucleotide biosynthesis, UMP => UDP/UTP,CDP/CTP (module M00052, complete in this genome):
Step 1: UMP <=> UDP. ATP + UMP <=> ADP + UDP (R00158, EC 2.7.4.22). Catalysed by uridylate kinase: pyrH (4434518_02549).
Step 2: UDP <=> UTP. ATP + UDP <=> ADP + UTP (R00156, EC 2.7.4.6). Catalysed by nucleoside-diphosphate kinase: ndk (4434518_01359).
Step 3: UTP => CTP. ATP + UTP + Ammonia <=> ADP + Orthophosphate + CTP (R00571, EC 6.3.4.2). Catalysed by CTP synthase: pyrG (4434518_01809). Alternatively: ATP + UTP + L-Glutamine + H2O <=> ADP + Orthophosphate + CTP + L-Glutamate (R00573, EC 6.3.4.2). Catalysed by CTP synthase: pyrG.
Step 4: CTP <=> CDP. ATP + CDP <=> ADP + CTP (R00570, EC 2.7.4.6). Catalysed by nucleoside-diphosphate kinase: ndk.

NAD biosynthesis, aspartate => quinolinate => NAD (module M00115, complete in this genome):
Step 1: L-Aspartate => Iminoaspartate. L-Aspartate + Oxygen <=> Iminoaspartate + Hydrogen peroxide (R00481, EC 1.4.3.16). Catalysed by L-aspartate oxidase: nadB (4434518_02072).
Step 2: Iminoaspartate => Quinolinate. Quinolinate + 2 H2O + Orthophosphate <=> Iminoaspartate + Glycerone phosphate (R04292, EC 2.5.1.72). Catalysed by quinolinate synthase: nadA (4434518_02073).
Step 3: Quinolinate => Nicotinate D-ribonucleotide. Nicotinate D-ribonucleotide + Diphosphate + CO2 <=> Quinolinate + 5-Phospho-alpha-D-ribose 1-diphosphate (R03348, EC 2.4.2.19). Catalysed by nicotinate-nucleotide pyrophosphorylase (carboxylating): nadC (4434518_02071).
Step 4: Nicotinate D-ribonucleotide => Deamino-NAD+. ATP + Nicotinate D-ribonucleotide <=> Diphosphate + Deamino-NAD+ (R03005, EC 2.7.7.18). Catalysed by nicotinate-nucleotide adenylyltransferase: nadD (4434518_01383).
Step 5: Deamino-NAD+ => NAD+. ATP + Deamino-NAD+ + L-Glutamine + H2O <=> AMP + Diphosphate + NAD+ + L-Glutamate (R00257, EC 6.3.5.1). Catalysed by NAD+ synthase (glutamine-hydrolysing): nadE (4434518_01371).

Pantothenate biosynthesis, valine/L-aspartate => pantothenate (module M00119, complete in this genome):
Step 1: L-Valine <=> 3-Methyl-2-oxobutanoic acid. L-Valine + 2-Oxoglutarate <=> 3-Methyl-2-oxobutanoic acid + L-Glutamate (R01214, EC 2.6.1.42). Catalysed by branched-chain amino acid aminotransferase: ilvE (4434518_01619).
Step 2: 3-Methyl-2-oxobutanoic acid => 2-Dehydropantoate. 5,10-Methylenetetrahydrofolate + 3-Methyl-2-oxobutanoic acid + H2O <=> Tetrahydrofolate + 2-Dehydropantoate (R01226, EC 2.1.2.11). Catalysed by 3-methyl-2-oxobutanoate hydroxymethyltransferase: panB (4434518_01591).
Step 3: 2-Dehydropantoate => (R)-Pantoate. (R)-Pantoate + NADP+ <=> 2-Dehydropantoate + NADPH + H+ (R02472, EC 1.1.1.169). Catalysed by 2-dehydropantoate 2-reductase: panE (4434518_01302).
Step 4: New starting compound: L-Aspartate => beta-Alanine. L-Aspartate <=> beta-Alanine + CO2 (R00489, EC 4.1.1.11). Catalysed by aspartate 1-decarboxylase: panD (4434518_03764).
Step 5: (R)-Pantoate + beta-Alanine => Pantothenate. ATP + (R)-Pantoate + beta-Alanine <=> AMP + Diphosphate + Pantothenate (R02473, EC 6.3.2.1). Catalysed by pantoate--beta-alanine ligase: panC (4434518_03765).

Coenzyme A biosynthesis, pantothenate => CoA (module M00120, complete in this genome):
Step 1: Pantothenate => D-4'-Phosphopantothenate. ATP + Pantothenate <=> ADP + D-4'-Phosphopantothenate (R03018, EC 2.7.1.33). Catalysed by type I pantothenate kinase: coaA (4434518_01021); type III pantothenate kinase: coaX (4434518_03763).
Step 2: D-4'-Phosphopantothenate => (R)-4'-Phosphopantothenoyl-L-cysteine. CTP + D-4'-Phosphopantothenate + L-Cysteine <=> CMP + Diphosphate + (R)-4'-Phosphopantothenoyl-L-cysteine (R04231, EC 6.3.2.5). Catalysed by phosphopantothenoylcysteine decarboxylase / phosphopantothenate---cysteine ligase: dfp (4434518_02223).
Step 3: (R)-4'-Phosphopantothenoyl-L-cysteine => Pantetheine 4'-phosphate. (R)-4'-Phosphopantothenoyl-L-cysteine <=> Pantetheine 4'-phosphate + CO2 (R03269, EC 4.1.1.36). Catalysed by phosphopantothenoylcysteine decarboxylase / phosphopantothenate---cysteine ligase: dfp.
Step 4: Pantetheine 4'-phosphate => Dephospho-CoA. ATP + Pantetheine 4'-phosphate <=> Diphosphate + Dephospho-CoA (R03035, EC 2.7.7.3). Catalysed by pantetheine-phosphate adenylyltransferase: coaD (4434518_02614).
Step 5: Dephospho-CoA => CoA. ATP + Dephospho-CoA <=> ADP + CoA (R00130, EC 2.7.1.24). Catalysed by dephospho-CoA kinase: coaE (4434518_01750).

Biotin biosynthesis, pimeloyl-ACP/CoA => biotin (module M00123, complete in this genome):
Step 1: Pimeloyl-[acyl-carrier protein] => 8-Amino-7-oxononanoate. Pimeloyl-[acyl-carrier protein] + L-Alanine <=> 8-Amino-7-oxononanoate + Acyl-carrier protein + CO2 (R10124, EC 2.3.1.47). Catalysed by 8-amino-7-oxononanoate synthase: bioF1 (4434518_02082).
Step 2: New starting compound: Pimeloyl-CoA => 8-Amino-7-oxononanoate. Pimeloyl-CoA + L-Alanine <=> 8-Amino-7-oxononanoate + CoA + CO2 (R03210, EC 2.3.1.47). Catalysed by 8-amino-7-oxononanoate synthase: bioF1.
Step 3: 8-Amino-7-oxononanoate => 7,8-Diaminononanoate. S-Adenosyl-L-methionine + 8-Amino-7-oxononanoate <=> S-Adenosyl-4-methylthio-2-oxobutanoate + 7,8-Diaminononanoate (R03231, EC 2.6.1.62). Catalysed by adenosylmethionine---8-amino-7-oxononanoate aminotransferase: bioA (4434518_02083).
Step 4: 7,8-Diaminononanoate => Dethiobiotin. ATP + 7,8-Diaminononanoate + CO2 <=> ADP + Orthophosphate + Dethiobiotin (R03182, EC 6.3.3.3). Catalysed by dethiobiotin synthetase: bioD (4434518_02081).
Step 5: Dethiobiotin => Biotin. Dethiobiotin + Sulfur donor + 2 S-Adenosyl-L-methionine + 2 e- + 2 H+ <=> Biotin + 2 L-Methionine + 2 5'-Deoxyadenosine (R01078, EC 2.8.1.6). Catalysed by biotin synthase: bioB (4434518_02078).

Adenine ribonucleotide biosynthesis, IMP => ADP,ATP (module M00049, complete in this genome):
Step 1: IMP => N6-(1,2-Dicarboxyethyl)-AMP. GTP + IMP + L-Aspartate <=> GDP + Orthophosphate + N6-(1,2-Dicarboxyethyl)-AMP (R01135, EC 6.3.4.4). Catalysed by adenylosuccinate synthase: purA (4434518_00354).
Step 2: N6-(1,2-Dicarboxyethyl)-AMP => AMP. N6-(1,2-Dicarboxyethyl)-AMP <=> Fumarate + AMP (R01083, EC 4.3.2.2). Catalysed by adenylosuccinate lyase: purB (4434518_03563).
Step 3: AMP => ADP. ATP + AMP <=> 2 ADP (R00127, EC 2.7.4.3). Catalysed by adenylate kinase: adk (4434518_03293).
Step 4: ADP => ATP. ATP + NDP <=> ADP + Nucleoside triphosphate (R00331, EC 2.7.4.6). Catalysed by nucleoside-diphosphate kinase: ndk.

Lipoic acid biosynthesis, plants and bacteria, octanoyl-ACP => dihydrolipoyl-E2/H (module M00881, complete in this genome):
Step 1: Octanoyl-[acp] => [Lipoyl-carrier protein E2]-N6-octanoyl-L-lysine. Octanoyl-[acp] + Lipoyl-carrier protein E2 <=> [Lipoyl-carrier protein E2]-N6-octanoyl-L-lysine + Acyl-carrier protein (R12427, EC 2.3.1.181). Catalysed by lipoyl(octanoyl) transferase: lipB (4434518_01612).
Step 2: [Lipoyl-carrier protein E2]-N6-octanoyl-L-lysine => Enzyme N6-(dihydrolipoyl)lysine. [Lipoyl-carrier protein E2]-N6-octanoyl-L-lysine + [Fe-S] cluster scaffold protein carrying a [4Fe-4S]2+ cluster + 2 S-Adenosyl-L-methionine + 2 Reduced [2Fe-2S] ferredoxin + 8 H+ <=> Enzyme N6-(dihydrolipoyl)lysine + [Fe-S] cluster scaffold protein + 2 Hydrogen sulfide + 4 Fe2+ + 2 L-Methionine + 2 5'-Deoxyadenosine + 2 Oxidized [2Fe-2S] ferredoxin (R12423, EC 2.8.1.8). Catalysed by lipoyl synthase: lipA (4434518_01611).
Step 3: From the substrate of step 1: Octanoyl-[acp] => [Glycine cleavage system H]-N6-octanoyl-L-lysine. Octanoyl-[acp] + Glycine cleavage system H <=> [Glycine cleavage system H]-N6-octanoyl-L-lysine + Acyl-carrier protein (R12428, EC 2.3.1.181). Catalysed by lipoyl(octanoyl) transferase: lipB.
Step 4: [Glycine cleavage system H]-N6-octanoyl-L-lysine => Dihydrolipoylprotein. [Glycine cleavage system H]-N6-octanoyl-L-lysine + [Fe-S] cluster scaffold protein carrying a [4Fe-4S]2+ cluster + 2 S-Adenosyl-L-methionine + 2 Reduced [2Fe-2S] ferredoxin + 8 H+ <=> Dihydrolipoylprotein + [Fe-S] cluster scaffold protein + 2 Hydrogen sulfide + 4 Fe2+ + 2 L-Methionine + 2 5'-Deoxyadenosine + 2 Oxidized [2Fe-2S] ferredoxin (R12424, EC 2.8.1.8). Catalysed by lipoyl synthase: lipA.

Cobalamin biosynthesis, aerobic, uroporphyrinogen III => precorrin 2 => cobyrinate a,c-diamide (module M00925, partly present):
Step 1: Uroporphyrinogen III => Precorrin 2. Reaction R03194 (cysG, hemD), as in step 6 of module M00846.
Step 2: Precorrin 2 => Precorrin 3A. S-Adenosyl-L-methionine + Precorrin 2 <=> S-Adenosyl-L-homocysteine + Precorrin 3A + H+ (R03948, EC 2.1.1.130). Catalysed by precorrin-2 C20-methyltransferase / precorrin-3B C17-methyltransferase: cobI (4434518_03150).
Step 3: Precorrin 3A => Precorrin 3B. Precorrin 3A + Oxygen + NADH + H+ <=> Precorrin 3B + NAD+ + H2O (R05217, EC 1.14.13.83). Catalysed by precorrin-3B synthase: 4434518_03148.
Step 4: Precorrin 3B => Precorrin 4. S-Adenosyl-L-methionine + Precorrin 3B <=> S-Adenosyl-L-homocysteine + Precorrin 4 (R05180, EC 2.1.1.131). Catalysed by precorrin-2 C20-methyltransferase / precorrin-3B C17-methyltransferase: cobI.
Step 5: Precorrin 4 => Precorrin 5. S-Adenosyl-L-methionine + Precorrin 4 <=> S-Adenosyl-L-homocysteine + Precorrin 5 (R05181, EC 2.1.1.133). Catalysed by precorrin-4/cobalt-precorrin-4 C11-methyltransferase: cobM (4434518_03151).
Step 6: Precorrin 5 => Precorrin 6X. Precorrin 6X + Acetate + S-Adenosyl-L-homocysteine <=> Precorrin 5 + S-Adenosyl-L-methionine + H2O (R05219, EC 2.1.1.152). Catalysed by precorrin-6A synthase: 4434518_03164.
Step 7: Precorrin 6X => Precorrin 6Y. Precorrin 6Y + NADP+ <=> Precorrin 6X + NADPH + H+ (R05150, EC 1.3.1.54). Catalysed by precorrin-6A/cobalt-precorrin-6A reductase: cobK (4434518_03162).
Step 8: Precorrin 6Y => Precorrin 8X. 2 S-Adenosyl-L-methionine + Precorrin 6Y <=> 2 S-Adenosyl-L-homocysteine + Precorrin 8X + CO2 (R05149, EC 2.1.1.132). Catalysed by precorrin-6B C5,15-methyltransferase / cobalt-precorrin-6B C5,C15-methyltransferase: cobL (4434518_03152).
Step 9: Precorrin 8X <=> Hydrogenobyrinate (R05177, EC 5.4.99.61). Catalysed by precorrin-8X/cobalt-precorrin-8 methylmutase: cobH (4434518_03149).
Step 10: Hydrogenobyrinate => Hydrogenobyrinate a,c diamide. Hydrogenobyrinate + 2 L-Glutamine + 2 ATP + 2 H2O <=> Hydrogenobyrinate a,c diamide + 2 Orthophosphate + 2 L-Glutamate + 2 ADP (R05224, EC 6.3.5.9). Catalysed by cobyrinic acid a,c-diamide synthase: cobB_3 (4434518_03156).
Step 11: Hydrogenobyrinate a,c diamide => Cob(II)yrinate a,c diamide. Hydrogenobyrinate a,c diamide + Cobalt ion + ATP + H2O <=> Cob(II)yrinate a,c diamide + Orthophosphate + ADP + H+ (R05227, EC 6.6.1.2). Catalysed by cobaltochelatase CobN: cobN (4434518_03165).

Heme biosynthesis, plants and bacteria, glutamate => heme (module M00121, partly present):
Step 1: L-Glutamate => L-Glutamyl-tRNA(Glu). tRNA(Glu) + L-Glutamate + ATP <=> L-Glutamyl-tRNA(Glu) + Diphosphate + AMP (R05578, EC 6.1.1.17). Catalysed by glutamyl-tRNA synthetase: gltX (4434518_02642).
Step 2: L-Glutamyl-tRNA(Glu) => (S)-4-Amino-5-oxopentanoate. Reaction R04109 (hemA), as in step 1 of module M00926.
Step 3: (S)-4-Amino-5-oxopentanoate => 5-Aminolevulinate. Reaction R02272 (hemL), as in step 2 of module M00926.
Step 4: 5-Aminolevulinate => Porphobilinogen. Reaction R00036 (hemB), as in step 3 of module M00926.
Step 5: Porphobilinogen => Hydroxymethylbilane. Reaction R00084 (hemC), as in step 4 of module M00926.
Step 6: Hydroxymethylbilane => Uroporphyrinogen III. Reaction R03165 (4434518_00225, hemD), as in step 5 of module M00926.
Step 7: Uroporphyrinogen III => Coproporphyrinogen III. Reaction R03197 (hemE), as in step 6 of module M00926.
Step 8: Coproporphyrinogen III => Protoporphyrinogen IX. Reaction R03220 or R06895. No gene is listed for this step.
Step 9: Protoporphyrinogen IX => Protoporphyrin. Protoporphyrinogen IX + 3 Oxygen <=> Protoporphyrin + 3 Hydrogen peroxide (R03222, EC 1.3.3.4). Catalysed by protoporphyrinogen/coproporphyrinogen III oxidase: hemY_1, hemY_2.
Step 10: Protoporphyrin => Heme. Protoporphyrin + Fe2+ <=> Heme + 2 H+ (R00310, EC 4.98.1.1). Catalysed by protoporphyrin/coproporphyrin ferrochelatase: hemH.

Riboflavin biosynthesis, plants and bacteria, GTP => riboflavin/FMN/FAD (module M00125, partly present):
Step 1: GTP => 2,5-Diamino-6-(5-phospho-D-ribosylamino)pyrimidin-4(3H)-one. GTP + 4 H2O <=> Formate + 2,5-Diamino-6-(5-phospho-D-ribosylamino)pyrimidin-4(3H)-one + 2 Orthophosphate (R00425, EC 3.5.4.25). Catalysed by 3,4-dihydroxy 2-butanone 4-phosphate synthase / GTP cyclohydrolase II: ribA (4434518_02203).
Step 2: 2,5-Diamino-6-(5-phospho-D-ribosylamino)pyrimidin-4(3H)-one => 5-Amino-6-(5'-phosphoribosylamino)uracil. 2,5-Diamino-6-(5-phospho-D-ribosylamino)pyrimidin-4(3H)-one + H2O <=> 5-Amino-6-(5'-phosphoribosylamino)uracil + Ammonia (R03459, EC 3.5.4.26). Catalysed by diaminohydroxyphosphoribosylaminopyrimidine deaminase / 5-amino-6-(5-phosphoribosylamino)uracil reductase: ribG (4434518_02207).
Step 3: 5-Amino-6-(5'-phosphoribosylamino)uracil => 5-Amino-6-(5'-phospho-D-ribitylamino)uracil. 5-Amino-6-(5'-phospho-D-ribitylamino)uracil + NADP+ <=> 5-Amino-6-(5'-phosphoribosylamino)uracil + NADPH + H+ (R03458, EC 1.1.1.193). Catalysed by diaminohydroxyphosphoribosylaminopyrimidine deaminase / 5-amino-6-(5-phosphoribosylamino)uracil reductase: ribG.
Step 4: 5-Amino-6-(5'-phospho-D-ribitylamino)uracil => 5-Amino-6-(1-D-ribitylamino)uracil. Reaction R07280. No gene is listed for this step.
Step 5: New starting compound: D-Ribulose 5-phosphate => L-3,4-Dihydroxybutan-2-one 4-phosphate. D-Ribulose 5-phosphate <=> L-3,4-Dihydroxybutan-2-one 4-phosphate + Formate (R07281, EC 4.1.99.12). Catalysed by 3,4-dihydroxy 2-butanone 4-phosphate synthase / GTP cyclohydrolase II: ribA.
Step 6: 5-Amino-6-(1-D-ribitylamino)uracil + L-3,4-Dihydroxybutan-2-one 4-phosphate => 6,7-Dimethyl-8-(D-ribityl)lumazine. 5-Amino-6-(1-D-ribitylamino)uracil + L-3,4-Dihydroxybutan-2-one 4-phosphate <=> 6,7-Dimethyl-8-(D-ribityl)lumazine + 2 H2O + Orthophosphate (R04457, EC 2.5.1.78). Catalysed by 6,7-dimethyl-8-ribityllumazine synthase: ribH (4434518_02202).
Step 7: 6,7-Dimethyl-8-(D-ribityl)lumazine => Riboflavin. 2 6,7-Dimethyl-8-(D-ribityl)lumazine <=> Riboflavin + 5-Amino-6-(1-D-ribitylamino)uracil (R00066, EC 2.5.1.9). Catalysed by riboflavin synthase: ribC (4434518_02204).
Step 8: Riboflavin => FMN. ATP + Riboflavin <=> ADP + FMN (R00549, EC 2.7.1.26). Catalysed by riboflavin kinase / FMN adenylyltransferase: ribF (4434518_02491).
Step 9: FMN => FAD. ATP + FMN <=> Diphosphate + FAD (R00161, EC 2.7.7.2). Catalysed by riboflavin kinase / FMN adenylyltransferase: ribF.

Menaquinone biosynthesis, chorismate (+ polyprenyl-PP) => menaquinol (module M00116, partly present):
Step 1: Chorismate <=> Isochorismate. Reaction R01717. No gene is listed for this step.
Step 2: Isochorismate => 2-Succinyl-5-enolpyruvyl-6-hydroxy-3-cyclohexene-1-carboxylate. Isochorismate + 2-Oxoglutarate <=> 2-Succinyl-5-enolpyruvyl-6-hydroxy-3-cyclohexene-1-carboxylate + CO2 (R08165, EC 2.2.1.9). Catalysed by 2-succinyl-5-enolpyruvyl-6-hydroxy-3-cyclohexene-1-carboxylate synthase: menD (4434518_00549).
Step 3: 2-Succinyl-5-enolpyruvyl-6-hydroxy-3-cyclohexene-1-carboxylate => (1R,6R)-6-Hydroxy-2-succinylcyclohexa-2,4-diene-1-carboxylate. Reaction R08166. No gene is listed for this step.
Step 4: (1R,6R)-6-Hydroxy-2-succinylcyclohexa-2,4-diene-1-carboxylate => 2-Succinylbenzoate. 2-Succinylbenzoate + H2O <=> (1R,6R)-6-Hydroxy-2-succinylcyclohexa-2,4-diene-1-carboxylate (R04031, EC 4.2.1.113). Catalysed by o-succinylbenzoate synthase: menC (4434518_00546).
